One subsystem of AGORA2 Acinetobacter baumannii NIPH 1362, a genome-scale metabolic model of Acinetobacter baumannii NIPH 1362, version 2.01: 4 reactions and 6 genes.

1. 2,5-dioxopentanoate:NADP+ 5-oxidoreductase, EC 1.2.1.3, 1.2.1.26
   2,5-Dioxopentanoate + H2O + NADP+ <-> 2-Oxoglutarate + 2 H+ + NADPH  (cytosol)
   Genes: F982_RS09470 or F982_RS09770 or F982_RS12470

2. arabinose-5-phosphate isomerase, EC 5.3.1.13
   D-ribulose 5-phosphate(2-) <-> D-Arabinose 5-phosphate  (cytosol)
   Genes: F982_RS12950

3. L-ribulose-5-phosphate 3-epimerase, EC 5.1.3.22, 5.-.-.-
   L-Ribulose 5-phosphate <-> L-Xylulose 5-phosphate  (cytosol)
   Genes: 1217642.3.2286_38.peg

4. D-Xylonate hydro-lyase, EC 4.2.1.82
   D-Xylonate -> 2-Dehydro-3-deoxy-D-xylonate + H2O  (cytosol)
   Genes: F982_RS09775

Subsystem: Pentose and glucuronate interconversions